Cardiolipin Biosynthesis CL(12:0/13:0/a-13:0/i-17:0) (SMP0189686)

Organism: Homo sapiens
Category: Metabolite Pathway / Metabolic

Description
Cardiolipin (CL) is an important component of the inner mitochondrial membrane where it constitutes about 20% of the total lipid composition. It is essential for the optimal function of numerous enzymes that are involved in mitochondrial energy metabolism (Wikipedia). Cardiolipin biosynthesis occurs mainly in the mitochondria, but there also exists an alternative synthesis route for CDP-diacylglycerol that takes place in the endoplasmic reticulum. This second route may supplement this pathway. All membrane-localized enzymes are coloured dark green in the image. First, dihydroxyacetone phosphate (or glycerone phosphate) from glycolysis is used by the cytosolic enzyme glycerol-3-phosphate dehydrogenase [NAD(+)] to synthesize sn-glycerol 3-phosphate. Second, the mitochondrial outer membrane enzyme glycerol-3-phosphate acyltransferase esterifies an acyl-group to the sn-1 position of sn-glycerol 3-phosphate to form 1-acyl-sn-glycerol 3-phosphate (lysophosphatidic acid or LPA). Third, the enzyme 1-acyl-sn-glycerol-3-phosphate acyltransferase converts LPA into phosphatidic acid (PA or 1,2-diacyl-sn-glycerol 3-phosphate) by esterifying an acyl-group to the sn-2 position of the glycerol backbone. PA is then transferred to the inner mitochondrial membrane to continue cardiolipin synthesis. Fourth, magnesium-dependent phosphatidate cytidylyltransferase catalyzes the conversion of PA into CDP-diacylglycerol. Fifth, CDP-diacylglycerol--glycerol-3-phosphate 3-phosphatidyltransferase synthesizes phosphatidylglycerophosphate (PGP). Sixth, phosphatidylglycerophosphatase and protein-tyrosine phosphatase dephosphorylates PGP to form phosphatidylglycerol (PG). Last, cardiolipin synthase catalyzes the synthesis of cardiolipin by transferring a phosphatidyl group from a second CDP-diacylglycerol to PG. It requires a divalent metal cation cofactor.

Proteins
Glycerol-3-phosphate dehydrogenase [NAD(+)], cytoplasmic (GPD1, P21695); 1-Acyl-sn-glycerol-3-phosphate acyltransferase epsilon (AGPAT5, Q9NUQ2); Phosphatidate cytidylyltransferase 2 (CDS2, O95674); CDP-diacylglycerol--glycerol-3-phosphate 3-phosphatidyltransferase, mitochondrial (PGS1, Q32NB8); Phosphatidylglycerophosphatase and protein-tyrosine phosphatase 1 (PTPMT1, Q8WUK0); Cardiolipin synthase (CRLS1, Q9UJA2); Glycerol-3-phosphate acyltransferase

Genes in the diagram
GPAM

Metabolites
CDP-DG(a-13:0/i-17:0); Coenzyme A; Cytidine monophosphate; Cytidine triphosphate; Dihydroxyacetone phosphate; Glycerol 3-phosphate; Hydrogen Ion; Lauroyl-CoA; LysoPA(12:0/0:0); NAD; NADH; PG(16:0/16:0); Phosphate; Pyrophosphate; Tridecanoyl-CoA; Water

Reactions among these elements
1. Dihydroxyacetone phosphate + NADH => Glycerol 3-phosphate + NAD; enzyme: Glycerol-3-phosphate dehydrogenase [NAD(+)], cytoplasmic (GPD1)
2. Lauroyl-CoA + Glycerol 3-phosphate => Coenzyme A + LysoPA(12:0/0:0); enzyme: Glycerol-3-phosphate acyltransferase (GPAM), glycerol-3-phosphate acyltransferase

References
PMID 16678169, PMID 21173190, PMID 22409430, PMID 18238778, PMID 16460752, PMID 24549054, PMID 7772607, PMID 14702039, PMID 17974005